One subsystem of Path2Models BMID000000142159, a genome-scale metabolic model of Listeria monocytogenes SLCC2479: 10 reactions and 9 genes.
The model assigns no subsystems; reactions are grouped by the KEGG pathway of their KEGG reaction, so a group may be only a fragment of its pathway. Arrows are two-way because the pipeline did not curate directions.

- glycerone phosphate <-> D-glyceraldehyde 3-phosphate in the intracellular. D-glyceraldehyde-3-phosphate aldose-ketose-isomerase (EC 5.3.1.1), encoded by LMOSLCC2479_0346 or LMOSLCC2479_2518.
- H2O + 1D-myo-inositol 3-phosphate(2-) <-> myo-inositol + phosphate in the intracellular. 1D-myo-Inositol 3-phosphate phosphohydrolase (EC 3.1.3.25), encoded by LMOSLCC2479_1079.
- H2O + 1D-myo-inositol 4-phosphate(2-) <-> myo-inositol + phosphate in the intracellular. 1D-myo-Inositol 4-phosphate phosphohydrolase (EC 3.1.3.25), encoded by LMOSLCC2479_1079.
- H2O + 1D-myo-inositol 1-phosphate(2-) <-> myo-inositol + phosphate in the intracellular. 1D-myo-Inositol 1-phosphate phosphohydrolase (EC 3.1.3.25), encoded by LMOSLCC2479_1079.
- H2O + a 1-phosphatidyl-1D-myo-inositol <-> 1,2-diacyl-sn-glycerol + 1D-myo-inositol 1-phosphate(2-) in the intracellular. 1-Phosphatidyl-D-myo-inositol inositolphosphohydrolase (EC 3.1.4.3, 4.6.1.13), encoded by LMOSLCC2479_0205 or LMOSLCC2479_0201.
- H(+) + 3D-3,5/4-trihydroxycyclohexane-1,2-dione + H2O <-> H(+) + 5-deoxy-D-glucuronate in the intracellular. 3D-(3,5/4)-Trihydroxycyclohexane-1,2-dione acylhydrolase (decyclizing) (EC 3.7.1.-, 3.7.1.n2), encoded by LMOSLCC2479_0388.
- 5-dehydro-2-deoxy-D-gluconate <-> 5-deoxy-D-glucuronate in the intracellular. 5-Deoxy-glucuranate isomerase (EC 5.3.1.-, 5.3.1.n1), encoded by LMOSLCC2479_0386.
- H(+) + 6-phosphonato-5-dehydro-2-deoxy-D-gluconate(3-) + ADP <-> 5-dehydro-2-deoxy-D-gluconate + ATP in the intracellular. ATP:5-dehydro-2-deoxy-D-gluconate 6-phosphotransferase (EC 2.7.1.92), encoded by LMOSLCC2479_0387.
- CoA + 3-oxopropanoate + NAD(+) <-> NADH(2-) + CO(2) + acetyl-CoA(4-) in the intracellular. 3-Oxopropanoate:NAD+ oxidoreductase (decarboxylating, CoA-acetylating) (EC 1.2.1.-, 1.2.1.18, 1.2.1.27), encoded by LMOSLCC2479_0385.
- CO(2) + acetyl-CoA(4-) + NADPH <-> CoA + 3-oxopropanoate + NADP(+) in the intracellular. 3-Oxopropanoate:NADP+ oxidoreductase (decarboxylating, CoA-acetylating) (EC 1.2.1.-, 1.2.1.18), encoded by LMOSLCC2479_0385.

Genes: LMOSLCC2479_0346, LMOSLCC2479_2518, LMOSLCC2479_0385, LMOSLCC2479_1079, LMOSLCC2479_0205, LMOSLCC2479_0201, LMOSLCC2479_0388, LMOSLCC2479_0386, LMOSLCC2479_0387

Subsystem: Inositol phosphate metabolism